AGORA2 Staphylococcus aureus M0347: Pyrimidine synthesis
Organism: Staphylococcus aureus M0347
23 reactions and 14 genes.

1. Carbamoyl-Phosphate Synthase (Glutamine-Hydrolysing) (CBPS), EC 6.3.5.5
   2 ATP + L-glutamine + Water + Bicarbonate => 2 ADP + Carbamoyl phosphate + L-glutamate + 2 proton + hydrogenphosphate  (cytosol)
   Genes: 1157025.3.1150_4.peg or 1157025.3.1151_1.peg

2. aspartate carbamoyltransferase (ASPCT), EC 2.1.3.2
   L-aspartate + Carbamoyl phosphate => N-Carbamoyl-L-aspartate + proton + hydrogenphosphate  (cytosol)
   Genes: 1157025.3.1148_5.peg

3. Dihydroorotase (DHORTS), EC 3.5.2.3
   (S)-dihydroorotate + Water <=> N-Carbamoyl-L-aspartate + proton  (cytosol)
   Genes: 1157025.3.1149_6.peg

4. CTP Synthase (Glutamine) (CTPS2), EC 6.3.4.2
   ATP + L-glutamine + Water + UTP => ADP + CTP + L-glutamate + 2 proton + hydrogenphosphate  (cytosol)
   Genes: 1157025.3.2061_19.peg

5. dihydoorotic acid dehydrogenase (quinone8) (DHORD2), EC 1.3.5.2
   (S)-dihydroorotate + Ubiquinone-8 => Orotate + Ubiquinol-8  (cytosol)
   Genes: 1157025.3.2516_12.peg

6. Orotidine-5-phosphate pyrophosphate phosphoribosyltransferase (OROTPT), EC 2.4.2.10
   Orotate + 5-Phospho-alpha-D-ribose 1-diphosphate => Orotidine 5-phosphate + Diphosphate  (cytosol)
   Genes: 1157025.3.1153_13.peg

7. Orotidine-5-Phosphate Decarboxylase (OMPDC), EC 4.1.1.23
   proton + Orotidine 5-phosphate => Carbon dioxide + UMP  (cytosol)
   Genes: 1157025.3.1152_14.peg

8. dihydroorotic acid (menaquinone-8) (DHORD5), EC 1.3.5.2
   (S)-dihydroorotate + Menaquinone 8 => Menaquinol 8 + Orotate  (cytosol)
   Genes: 1157025.3.2516_12.peg

9. Uridine Kinase (ATP:Uridine) (URIK1), EC 2.7.1.213, 2.7.1.48
   ATP + Uridine => ADP + proton + UMP  (cytosol)
   Genes: SYS_RS11855

10. cytidine kinase (dCTP:Cytidine) (URIK10), EC 2.7.1.48
   Cytidine + dCTP => CMP + dCDP + proton  (cytosol)
   Genes: SYS_RS11855

11. cytidine kinase (dUTP:Cytidine) (URIK11), EC 2.7.1.48
   Cytidine + dUTP => CMP + dUDP + proton  (cytosol)
   Genes: SYS_RS11855

12. cytidine kinase (dATP:Cytidine) (URIK12), EC 2.7.1.48
   Cytidine + dATP => CMP + dADP + proton  (cytosol)
   Genes: SYS_RS11855

13. cytidine kinase (dGTP:Cytidine) (URIK13), EC 2.7.1.48
   Cytidine + dGTP => CMP + dGDP + proton  (cytosol)
   Genes: SYS_RS11855

14. cytidine kinase (dTTP:Cytidine) (URIK14), EC 2.7.1.48
   Cytidine + dTTP => CMP + dTDP + proton  (cytosol)
   Genes: SYS_RS11855

15. uridine kinase (GTP:Uridine) (URIK2), EC 2.7.1.48
   GTP + Uridine => GDP + proton + UMP  (cytosol)
   Genes: SYS_RS11855

16. uridine kinase (ITP:Uridine) (URIK3), EC 2.7.1.48
   ITP(3-) + Uridine => proton + IDP(3-) + UMP  (cytosol)
   Genes: SYS_RS11855

17. uridine kinase (UTP:Uridine) (URIK4), EC 2.7.1.48
   Uridine + UTP => proton + UDP + UMP  (cytosol)
   Genes: SYS_RS11855

18. uridine kinase (dCTP:Uridine) (URIK5), EC 2.7.1.48
   dCTP + Uridine => dCDP + proton + UMP  (cytosol)
   Genes: SYS_RS11855

19. uridine kinase (dUTP:Uridine) (URIK6), EC 2.7.1.48
   dUTP + Uridine => dUDP + proton + UMP  (cytosol)
   Genes: SYS_RS11855

20. uridine kinase (dATP:Uridine) (URIK7), EC 2.7.1.48
   dATP + Uridine => dADP + proton + UMP  (cytosol)
   Genes: SYS_RS11855

21. uridine kinase (dGTP:Uridine) (URIK8), EC 2.7.1.48
   dGTP + Uridine => dGDP + proton + UMP  (cytosol)
   Genes: SYS_RS11855

22. uridine kinase (dTTP:Uridine) (URIK9), EC 2.7.1.48
   dTTP + Uridine => dTDP + proton + UMP  (cytosol)
   Genes: SYS_RS11855

23. yUMP synthetase (YUMPS), EC 4.2.1.70
   alpha-D-Ribose 5-phosphate + uracil <=> Water + Pseudouridine 5-phosphate  (cytosol)
   Genes: (SYS_RS14915 and SYS_RS10190) or (SYS_RS11275 and unknown genes and SYS_RS12535 and SYS_RS09820 and unknown gene)

Genes: 1157025.3.1148_5.peg, 1157025.3.1150_4.peg, 1157025.3.1151_1.peg, 1157025.3.2061_19.peg, 1157025.3.2516_12.peg, 1157025.3.1149_6.peg, 1157025.3.1152_14.peg, 1157025.3.1153_13.peg, SYS_RS11855, SYS_RS14915, SYS_RS10190, SYS_RS11275, SYS_RS12535, SYS_RS09820